# Cardiolipin Biosynthesis CL(i-14:0/19:0/a-21:0/25:0) (PW333909)

Organism: Mus musculus
Category: Metabolic
Propagated by homology from PW247460

## Reactions among these elements
1. Dihydroxyacetone phosphate + NADH => Glycerol 3-phosphate + NAD; catalyst: Glycerol-3-phosphate dehydrogenase [NAD(+)], cytoplasmic (Gpd1)
2. Isotetradecanoyl-CoA + Glycerol 3-phosphate => Coenzyme A + LysoPA(i-14:0/0:0); catalyst: Glycerol-3-phosphate acyltransferase

## Proteins
Glycerol-3-phosphate dehydrogenase [NAD(+)], cytoplasmic (Gpd1, P13707); Glycerol-3-phosphate dehydrogenase [NAD(+)], cytoplasmic (Gpd1, Q5DTS5); 1-Acyl-sn-glycerol-3-phosphate acyltransferase epsilon (Agpat5, Q9D1E8); 1-acyl-sn-glycerol-3-phosphate acyltransferase epsilon (Agpat5, Q8CGN6); Phosphatidate cytidylyltransferase 2 (Cds2, Q99L43); Phosphatidate cytidylyltransferase 2 (Cds2, Q6NSU1); CDP-diacylglycerol--glycerol-3-phosphate 3-phosphatidyltransferase, mitochondrial (Pgs1, Q8BHF7); CDP-diacylglycerol--glycerol-3-phosphate 3-phosphatidyltransferase, mitochondrial (Pgs1, Q8R4R7); Phosphatidylglycerophosphatase and protein-tyrosine phosphatase 1 (Ptpmt1, Q66GT5); Phosphatidylglycerophosphatase and protein-tyrosine phosphatase 1 (Ptpmt1, Q9D622); Glycerol-3-phosphate acyltransferase; Cardiolipin synthase

## Genes in the diagram
Gpam, Crls1

## Metabolites
Coenzyme A; Cytidine monophosphate; Cytidine triphosphate; Dihydroxyacetone phosphate; Glycerol 3-phosphate; Hydrogen Ion; Isotetradecanoyl-CoA; LysoPA(i-14:0/0:0); NAD; NADH; Nonadecanoyl-CoA; PG(16:0/16:0); Phosphate; Pyrophosphate; Water

## Description
Cardiolipin (CL) is an important component of the inner mitochondrial membrane where it constitutes about 20% of the total lipid composition. It is essential for the optimal function of numerous enzymes that are involved in mitochondrial energy metabolism (Wikipedia). Cardiolipin biosynthesis occurs mainly in the mitochondria, but there also exists an alternative synthesis route for CDP-diacylglycerol that takes place in the endoplasmic reticulum. This second route may supplement this pathway. All membrane-localized enzymes are coloured dark green in the image. First, dihydroxyacetone phosphate (or glycerone phosphate) from glycolysis is used by the cytosolic enzyme glycerol-3-phosphate dehydrogenase [NAD(+)] to synthesize sn-glycerol 3-phosphate. Second, the mitochondrial outer membrane enzyme glycerol-3-phosphate acyltransferase esterifies an acyl-group to the sn-1 position of sn-glycerol 3-phosphate to form 1-acyl-sn-glycerol 3-phosphate (lysophosphatidic acid or LPA). Third, the enzyme 1-acyl-sn-glycerol-3-phosphate acyltransferase converts LPA into phosphatidic acid (PA or 1,2-diacyl-sn-glycerol 3-phosphate) by esterifying an acyl-group to the sn-2 position of the glycerol backbone. PA is then transferred to the inner mitochondrial membrane to continue cardiolipin synthesis. Fourth, magnesium-dependent phosphatidate cytidylyltransferase catalyzes the conversion of PA into CDP-diacylglycerol. Fifth, CDP-diacylglycerol--glycerol-3-phosphate 3-phosphatidyltransferase synthesizes phosphatidylglycerophosphate (PGP). Sixth, phosphatidylglycerophosphatase and protein-tyrosine phosphatase dephosphorylates PGP to form phosphatidylglycerol (PG). Last, cardiolipin synthase catalyzes the synthesis of cardiolipin by transferring a phosphatidyl group from a second CDP-diacylglycerol to PG. It requires a divalent metal cation cofactor.